One subsystem of C_acetobutylicum (DriesClose/Validation-PaRMMoSaHN), a genome-scale metabolic model of an organism or community that the file does not name: 7 reactions and 5 genes.

1. L-Cysteine hydrogen-sulfide-lyase (deaminating; pyruvate-forming), EC 4.4.1.1, 4.2.1.15
   H2O + L-Cysteine → H+ + Pyruvate + NH3 + H2S  (cytosol)
   Genes: BCPNCO_00570 or BCPNCO_02180 or BCPNCO_02185 or BCPNCO_04915 or BCPNCO_14250

2. L-Cystine L-Cysteine-lyase (deaminating), EC 4.4.1.1, 4.2.1.15
   H2O + L-Cystine ⇌ Pyruvate + NH3 + Thiocysteine  (cytosol)
   Genes: BCPNCO_00570 or BCPNCO_02180 or BCPNCO_02185 or BCPNCO_04915 or BCPNCO_14250

3. Cystathionine L-homocysteine-lyase (deaminating), EC 4.4.1.13, 4.4.1.6, 4.4.1.8
   H2O + Cystathionine → Pyruvate + NH3 + Homocysteine  (cytosol)
   Genes: BCPNCO_02180 or BCPNCO_02185 or BCPNCO_04915

4. Selenocystathionine L-homocysteine-lyase (deaminating), EC 4.4.1.13, 4.4.1.6, 4.4.1.8
   H2O + Selenocystathionine → Pyruvate + NH3 + Selenohomocysteine  (cytosol)
   Genes: BCPNCO_02180 or BCPNCO_02185 or BCPNCO_04915

5. S-Alkyl-L-cysteine alkylthiol-lyase (deaminating), EC 4.4.1.13, 4.4.1.6, 4.4.1.8
   H2O + H+ + S-Alkyl-L-cysteine → Pyruvate + NH3 + Alkyl thiol  (cytosol)
   Genes: BCPNCO_02180 or BCPNCO_02185 or BCPNCO_04915

6. RS-CH2-CH(NH3+)COO- thiol-lyase (deaminating), EC 4.4.1.13, 4.4.1.6, 4.4.1.8
   H2O + H+ + S-Aryl-L-cysteine → Pyruvate + NH3 + RSH  (cytosol)
   Genes: BCPNCO_02180 or BCPNCO_02185 or BCPNCO_04915

7. L-cystathionine L-homocysteine-lyase (deaminating; pyruvate-forming), EC 4.4.1.13, 4.4.1.6, 4.4.1.8
   H2O + (2R)-2-azaniumyl-4-{[(2R)-2-azaniumyl-2-carboxylatoethyl]sulfanyl}butanoate → Pyruvate + NH3 + Homocysteine  (cytosol)
   Genes: BCPNCO_02180 or BCPNCO_02185 or BCPNCO_04915

Subsystem: glucosinolate biosynthesis from dihomomethionine